A KEGG organism pathway
Organism: Aeromonas hydrophila subsp. hydrophila AL09-71 (Prokaryotes > Bacteria > other Gammaproteobacteria > Aeromonas)
Genes are placed on KEGG's reference pathway by orthology. The organism may not use every step.

## Reactions
  3-Oxo-OPC8-CoA => OPC6-CoA. OPC6-CoA + Acetyl-CoA <=> CoA + 3-Oxo-OPC8-CoA (R07891, EC 2.3.1.16). Catalysed by acetyl-CoA acyltransferase: fadA (V428_00790), V428_12655.
  3-Oxo-OPC6-CoA => OPC4-CoA. OPC4-CoA + Acetyl-CoA <=> CoA + 3-Oxo-OPC6-CoA (R07895, EC 2.3.1.16). Catalysed by acetyl-CoA acyltransferase: fadA, V428_12655.
  3-Oxo-OPC4-CoA => (+)-7-Isojasmonic acid CoA. (+)-7-Isojasmonic acid CoA + Acetyl-CoA <=> CoA + 3-Oxo-OPC4-CoA (R07899, EC 2.3.1.16). Catalysed by acetyl-CoA acyltransferase: fadA, V428_12655.

Name of this pathway: alpha-Linolenic acid metabolism - Aeromonas hydrophila subsp. hydrophila AL09-71
KEGG pathway ahr00592
Class: Metabolism > Lipid metabolism
